A KEGG organism pathway
Organism: Serratia sp. MYb239 (Prokaryotes > Bacteria > Enterobacteria > Serratia)
The steps and any description are KEGG's general ones. This genome's genes are matched to them by orthology.

[Reaction sequence 1 (genes listed for only part of it)]
1. Pyruvate => (R)-2-Methylmalate. Reaction R07399. No gene is listed for this step.
2. (R)-2-Methylmalate <=> 2-Methylmaleate. (R)-2-Methylmalate <=> 2-Methylmaleate + H2O (R03896, EC 4.2.1.35). Catalysed by 3-isopropylmalate/(R)-2-methylmalate dehydratase large subunit: leuC (CLM71_03385); 3-isopropylmalate/(R)-2-methylmalate dehydratase small subunit: leuD (CLM71_03380).
3. 2-Methylmaleate <=> D-erythro-3-Methylmalate. 2-Methylmaleate + H2O <=> D-erythro-3-Methylmalate (R03898, EC 4.2.1.35). Catalysed by 3-isopropylmalate/(R)-2-methylmalate dehydratase large subunit: leuC; 3-isopropylmalate/(R)-2-methylmalate dehydratase small subunit: leuD.
4. D-erythro-3-Methylmalate <=> 2-Oxobutanoate. 2-Oxobutanoate + CO2 + NADH + H+ <=> D-erythro-3-Methylmalate + NAD+ (R00994, EC 1.1.1.85). Catalysed by 3-isopropylmalate dehydrogenase: leuB (CLM71_03390).

[Further reactions]
Pyruvate => Parapyruvate. Parapyruvate <=> 2 Pyruvate (R00008, EC 4.1.3.17). Catalysed by 4-hydroxy-4-methyl-2-oxoglutarate aldolase: ligK (CLM71_09510).
Pyruvate => (S)-2-Acetolactate. (S)-2-Acetolactate + CO2 <=> 2 Pyruvate (R00226, EC 2.2.1.6). Catalysed by acetolactate synthase I/II/III large subunit: ilvB (CLM71_03340), CLM71_03410, CLM71_22795, CLM71_16310, CLM71_19200, CLM71_17005; acetolactate synthase I/III small subunit: CLM71_03335, CLM71_03415; acetolactate synthase II small subunit: CLM71_22790.
(S)-2-Acetolactate => (R)-Acetoin. (S)-2-Acetolactate <=> (R)-Acetoin + CO2 (R02948, EC 4.1.1.5). Catalysed by acetolactate decarboxylase: budA (CLM71_17010).
Itaconate <=> Itaconyl-CoA. ATP + Itaconate + CoA <=> ADP + Orthophosphate + Itaconyl-CoA (R02404, EC 6.2.1.5). Catalysed by succinyl-CoA synthetase alpha subunit: CLM71_05785; succinyl-CoA synthetase beta subunit: CLM71_05780.

[Compounds on the reference map, across all species]
Pyruvate; Acetyl-CoA; L-Glutamate; 2-Oxoglutarate; Acetate; Glyoxylate; Propanoyl-CoA; 2-Oxobutanoate; cis-Aconitate; Itaconate; Itaconyl-CoA; 4-Methylene-L-glutamate; (R)-Acetoin; (3S)-Citramalyl-CoA; 4-Methylene-L-glutamine; Mesaconate; 2-Methylmaleate; trans-Aconitate; (R)-2-Methylmalate; (S)-2-Methylmalate; 2-Hydroxyglutarate; Propanoyl phosphate; L-threo-3-Methylaspartate; (S)-2-Acetolactate; L-erythro-3-Methylmalyl-CoA; 2-Methylfumaryl-CoA; L-threo-3-Methylmalate; Methyloxaloacetate; D-threo-3-Methylmalate; D-erythro-3-Methylmalate; Parapyruvate; 4-Hydroxy-4-methylglutamate; 4-Methylene-2-oxoglutarate; 4-Methyl-L-glutamate; 2-Hydroxyparaconate

The pathway described above: C5-Branched dibasic acid metabolism - Serratia sp. MYb239
KEGG pathway serm00660
Class: Metabolism > Carbohydrate metabolism

[Related pathways]
Glycolysis / Gluconeogenesis; Citrate cycle (TCA cycle); Alanine, aspartate and glutamate metabolism; Valine, leucine and isoleucine biosynthesis; Pyruvate metabolism; Propanoate metabolism; Nicotinate and nicotinamide metabolism
